NAD de novo biosynthesis IV (anaerobic) in an organism or community that the file does not name
Subsystem of CH (cumbof/muODE), a genome-scale metabolic model of an organism or community that the file does not name. It holds 5 reactions and 3 genes.

- ATP + Nicotinamide ribonucleotide ⇌ PPi + NAD in the cytosol. ATP:nicotinamide-nucleotide adenylyltransferase (EC 2.7.7.18), no gene assigned. KEGG R00137; MetaNetX MNXR95841.
- Iminoaspartate + Glycerone-phosphate → 2 H2O + Phosphate + Quinolinate in the cytosol. glycerone phosphate:iminosuccinate alkyltransferase (cyclizing) (EC 2.5.1.72), encoded by CP036523_1_1684. KEGG R04292; MetaNetX MNXR103400.
- H+ + PRPP + Quinolinate → PPi + CO2 + Nicotinate ribonucleotide in the cytosol. Nicotinate-nucleotide:pyrophosphate phosphoribosyltransferase (carboxylating) (EC 2.4.2.19), encoded by CP036523_1_1682. KEGG R03348; MetaNetX MNXR101980.
- ATP + Nicotinate ribonucleotide ⇌ PPi + Deamido-NAD in the cytosol. ATP:nicotinamide-nucleotide adenylyltransferase (EC 2.7.7.18), no gene assigned. KEGG R03005; MetaNetX MNXR101978.
- NH3 + ATP + Deamido-NAD → PPi + 2 H+ + NAD + AMP in the cytosol. deamido-NAD+:ammonia ligase (AMP-forming) (EC 6.3.1.5), encoded by CP036523_1_1933. KEGG R00189; MetaNetX MNXR101897.

Genes: CP036523_1_1933, CP036523_1_1682, CP036523_1_1684